74426.0 (lanl/friendlyNets): Citrate cycle (TCA cycle)
Organism: Collinsella aerofaciens
4 reactions and 2 genes.
The model file names no subsystems; reactions are grouped by the subsystem or pathway that their identifiers have in BiGG, VMH, KEGG or MetaCyc, so a group may be only a fragment of its pathway.

1. isocitrate hydro-lyase (cis-aconitate-forming) (rxn01388_c0), EC 4.2.1.3
   Isocitrate <-> cis-Aconitate + H2O  (cytosol)
   Genes: WP_138113807.1

2. citrate hydro-lyase (cis-aconitate-forming) (rxn00974_c0), EC 4.2.1.3, 4.2.1.4
   Citrate <-> H2O + cis-Aconitate  (cytosol)
   Genes: WP_138113807.1

3. acetyl-CoA:oxaloacetate C-acetyltransferase (thioester-hydrolysing) (rxn00256_c0), EC 2.3.3.1, 2.3.3.16, 2.3.3.3
   H2O + Acetyl-CoA + Oxaloacetate -> CoA + H+ + Citrate  (cytosol)
   Genes: WP_138113010.1

4. Succinate:CoA ligase (IDP-forming) (rxn00520_c0), EC 6.2.1.4
   CoA + Succinate + ITP -> Phosphate + Succinyl-CoA + IDP  (cytosol)